One subsystem of Path2Models BMID000000140538, a genome-scale metabolic model of Pediococcus pentosaceus (strain ATCC 25745 / 183-1w): 26 reactions and 18 genes.
The model assigns no subsystems; reactions are grouped by the KEGG pathway of their KEGG reaction, so a group may be only a fragment of its pathway. Arrows are two-way because the pipeline did not curate directions.

- (6R)-5,10-methylenetetrahydrofolate + dUMP <-> dTMP + dihydrofolate(2-) in the intracellular. 5,10-Methylenetetrahydrofolate:dUMP C-methyltransferase (EC 2.1.1.45), encoded by PEPE_RS05160 or MetaCyc_GI4Y_1070_MONOMER.
- H(+) + NADH(2-) + dihydrofolate(2-) <-> (6S)-5,6,7,8-tetrahydrofolate + NAD(+) in the intracellular. 5,6,7,8-tetrahydrofolate:NAD+ oxidoreductase (EC 1.5.1.3), encoded by PEPE_RS05155.
- H(+) + NADH(2-) + folate <-> dihydrofolate(2-) + NAD(+) in the intracellular. dihydrofolate:NAD+ oxidoreductase (EC 1.5.1.3), encoded by PEPE_RS05155.
- H(+) + dihydrofolate(2-) + NADPH <-> NADP(+) + (6S)-5,6,7,8-tetrahydrofolate in the intracellular. 5,6,7,8-tetrahydrofolate:NADP+ oxidoreductase (EC 1.5.1.3), encoded by PEPE_RS05155 or MetaCyc_GI4Y_1533_MONOMER or MetaCyc_GI4Y_1069_MONOMER.
- H(+) + NADPH + folate <-> dihydrofolate(2-) + NADP(+) in the intracellular. dihydrofolate:NADP+ oxidoreductase (EC 1.5.1.3), encoded by PEPE_RS05155.
- (6R)-5,10-methylenetetrahydrofolate + NADP(+) <-> (6R)-5,10-methenyltetrahydrofolate + NADPH in the intracellular. 5,10-methylenetetrahydrofolate:NADP+ oxidoreductase (EC 1.5.1.5), encoded by folD or MetaCyc_GI4Y_817_MONOMER.
- H2O + N(1)-(5-phospho-D-ribosyl)glycinamide(1-) + (6R)-5,10-methenyltetrahydrofolate <-> 2 H(+) + N(2)-formyl-N(1)-(5-phospho-D-ribosyl)glycinamide(2-) + (6S)-5,6,7,8-tetrahydrofolate in the intracellular. R04326 (EC 2.1.2.2), encoded by purN.
- H(+) + N(2)-formyl-N(1)-(5-phospho-D-ribosyl)glycinamide(2-) + (6S)-5,6,7,8-tetrahydrofolate <-> 10-formyltetrahydrofolate(2-) + N(1)-(5-phospho-D-ribosyl)glycinamide(1-) in the intracellular. 10-Formyltetrahydrofolate:5'-phosphoribosylglycinamide formyltransferase (EC 2.1.2.2), encoded by purN or PEPE_RS04540 or purH or MetaCyc_GI4Y_1459_MONOMER.
- 10-formyltetrahydrofolate(2-) + 5-amino-1-(5-phospho-D-ribosyl)imidazole-4-carboxamide(2-) <-> 5-formamido-1-(5-phospho-D-ribosyl)imidazole-4-carboxamide(2-) + (6S)-5,6,7,8-tetrahydrofolate in the intracellular. 10-Formyltetrahydrofolate:5'-phosphoribosyl-5-amino-4-imidazolecarboxamide formyltransferase (EC 2.1.2.3), encoded by purH or PEPE_RS04540 or purN or MetaCyc_GI4Y_1458_MONOMER.
- (6R)-5,10-methylenetetrahydrofolate + H2O + glycine <-> L-serine + (6S)-5,6,7,8-tetrahydrofolate in the intracellular. 5,10-Methylenetetrahydrofolate:glycine hydroxymethyltransferase (EC 2.1.2.1), encoded by glyA or MetaCyc_GI4Y_1327_MONOMER.
- (6S)-5,6,7,8-tetrahydrofolate + N-formylmethionyl-tRNA(fMet) <-> 10-formyltetrahydrofolate(2-) + Met-tRNA(Met) in the intracellular. 10-Formyltetrahydrofolate:L-methionyl-tRNA N-formyltransferase (EC 2.1.2.9), encoded by fmt.
- H2O + (6R)-5,10-methenyltetrahydrofolate <-> H(+) + 10-formyltetrahydrofolate(2-) in the intracellular. 5,10-Methenyltetrahydrofolate 5-hydrolase (decyclizing) (EC 3.5.4.9, 6.3.4.3), encoded by folD or MetaCyc_GI4Y_817_MONOMER.
- ATP + formate + (6S)-5,6,7,8-tetrahydrofolate <-> 10-formyltetrahydrofolate(2-) + ADP + phosphate in the intracellular. Formate:tetrahydrofolate ligase (ADP-forming) (EC 3.5.4.9, 6.3.4.3), encoded by PEPE_RS04540 or purH or purN or MetaCyc_GI4Y_939_MONOMER.
- H2O + 10-formyltetrahydrofolate(2-) <-> H(+) + formate + (6S)-5,6,7,8-tetrahydrofolate in the intracellular. 10-Formyltetrahydrofolate amidohydrolase (EC 3.5.1.10), no gene assigned.
- 2 H(+) + 2 NADH(2-) + folate <-> (6S)-5,6,7,8-tetrahydrofolate + 2 NAD(+) in the intracellular. 5,6,7,8-tetrahydrofolate:NAD+ oxidoreductase (EC 1.5.1.3), encoded by PEPE_RS05155.
- (6R)-5,10-methylenetetrahydrofolate + NAD(+) <-> NADH(2-) + (6R)-5,10-methenyltetrahydrofolate in the intracellular. 5,10-methylenetetrahydrofolate:NAD+ oxidoreductase (EC 1.5.1.15, 1.5.1.5), encoded by folD or MetaCyc_GI4Y_817_MONOMER.
- H(+) + ATP + 5-Formyltetrahydrofolate <-> H(+) + (6R)-5,10-methenyltetrahydrofolate + ADP + phosphate in the intracellular. 5-Formyltetrahydrofolate cyclo-ligase (ADP-forming) (EC 6.3.3.2), encoded by PEPE_RS03570.
- 2 H(+) + 5-formimidoyltetrahydrofolate(2-) <-> NH4(+) + (6R)-5,10-methenyltetrahydrofolate in the intracellular. 5-Formiminotetrahydrofolate ammonia-lyase (cyclizing) (EC 4.3.1.4), no gene assigned.
- NH4(+) + dihydrolipoylprotein + (6R)-5,10-methylenetetrahydrofolate <-> (6S)-5,6,7,8-tetrahydrofolate + S(8)-aminomethyldihydrolipoylprotein in the intracellular. S-aminomethyldihydrolipoylprotein:(6S)-tetrahydrofolate aminomethyltransferase (ammonia-forming) (EC 2.1.2.10), encoded by glyA.
- 2 H(+) + 2 NADPH + folate <-> 2 NADP(+) + (6S)-5,6,7,8-tetrahydrofolate in the intracellular. 5,6,7,8-tetrahydrofolate:NADP+ oxidoreductase (EC 1.5.1.3), encoded by PEPE_RS05155.
- D-alanine zwitterion + (6R)-5,10-methylenetetrahydrofolate + H2O <-> 2-methylserine zwitterion + (6S)-5,6,7,8-tetrahydrofolate in the intracellular. 5,10-Methylenetetrahydrofolate:D-alanine 2-hydroxymethyltransferase (EC 2.1.2.7), encoded by glyA.
- L-methionine zwitterion + (6S)-5,6,7,8-tetrahydrofolate <-> homocysteine zwitterion + 5-methyltetrahydrofolate(2-) in the intracellular. 5-Methyltetrahydrofolate:L-homocysteine S-methyltransferase (EC 2.1.1.13, 2.1.1.14), no gene assigned.
- 2 H(+) + 2 reduced ferredoxin + (6R)-5,10-methylenetetrahydrofolate <-> 2 oxidized ferredoxin + 5-methyltetrahydrofolate(2-) in the intracellular. 5-methyltetrahydrofolate:ferredoxin oxidoreductase (EC 1.5.7.1), no gene assigned.
- H(+) + 5-methyltetrahydrofolate(2-) + dimethyl sulfide <-> trimethylsulfonium + (6S)-5,6,7,8-tetrahydrofolate in the intracellular. Trimethylsulfonium:tetrahydrofolate N-methyltransferase (EC 2.1.1.19), no gene assigned.
- glycine + 5-formimidoyltetrahydrofolate(2-) <-> N-formimidoylglycine zwitterion + (6S)-5,6,7,8-tetrahydrofolate in the intracellular. 5-Formiminotetrahydrofolate:glycine N-formiminotransferase (EC 2.1.2.4), encoded by MetaCyc_GI4Y_444_MONOMER.
- H(+) + NADH(2-) + (6R)-5,10-methylenetetrahydrofolate <-> 5-methyltetrahydrofolate(2-) + NAD(+) in the intracellular. 5-methyltetrahydrofolate:NAD+ oxidoreductase (EC 1.5.1.20), no gene assigned.

Genes: purN, PEPE_RS04540, purH, MetaCyc_GI4Y_1459_MONOMER, MetaCyc_GI4Y_1458_MONOMER, PEPE_RS05160, MetaCyc_GI4Y_1070_MONOMER, glyA, MetaCyc_GI4Y_1327_MONOMER, PEPE_RS05155, MetaCyc_GI4Y_1533_MONOMER, MetaCyc_GI4Y_1069_MONOMER, folD, MetaCyc_GI4Y_817_MONOMER, PEPE_RS03570, fmt, MetaCyc_GI4Y_939_MONOMER, MetaCyc_GI4Y_444_MONOMER

Subsystem: One carbon pool by folate